Lactobacillus_coryniformis_subsp_coryniformis_CECT_5711 (opencobra/cobratoolbox): Glycerophospholipid metabolism
Organism: Loigolactobacillus coryniformis
156 reactions and 19 genes.

1. 14-methyl-hexa-decanoyl-ACP[acyl-carrier-protein] transferase (AIHPDCOATA)
   CoA + 14-methyl-hexa-decanoyl-ACP <-> acyl carrier protein + fa12coa,Anteiso-C17:0 CoA Anteisoheptadecanoyl-CoA  (cytosol)
   Genes: g.25201.CDS.474

2. 2-methylbutanoyl-CoA[acyl-carrier-protein] transferase (2MBCOATA)
   2-methylbutanoyl-CoA(4-) + acyl carrier protein <-> CoA + 2-methylbutanoyl-ACP,2-methylbutyryl-ACP  (cytosol)
   Genes: g.25201.CDS.474

3. 12-methyl-tetra-decanoyl-ACP[acyl-carrier-protein] transferase (AIPDCOATA)
   CoA + 12-methyl-tetra-decanoyl-ACP <-> acyl carrier protein + fa4coa,Anteiso-C15:0 CoA Anteisopentadecanoyl-CoA  (cytosol)
   Genes: g.25201.CDS.474

4. 2-methylpropionyl-CoA[acyl-carrier-protein] transferase (IBCOATA)
   acyl carrier protein + isobutyryl-CoA(4-) <-> CoA + 2-methylpropionyl-ACP,isobutyryl-ACP  (cytosol)
   Genes: g.25201.CDS.474

5. 14-methyl-pentadecanoyl-ACP[acyl-carrier-protein] transferase (IHDCOATA)
   CoA + 14-methyl-pentadecanoyl-ACP <-> acyl carrier protein + fa6coa,Iso-C16:0 CoA Isohexadecanoyl-CoA  (cytosol)
   Genes: g.25201.CDS.474

6. 15-methyl-hexa-decanoyl-ACP[acyl-carrier-protein] transferase (IHPDCOATA)
   CoA + 15-methyl-hexa-decanoyl-ACP <-> acyl carrier protein + fa11coa, Iso-C17:0 CoA Isoheptadecanoyl-CoA  (cytosol)
   Genes: g.25201.CDS.474

7. 13-methyl-tetra-decanoyl-ACP[acyl-carrier-protein] transferase (IPDCOATA)
   CoA + 13-methyl-tetra-decanoyl-ACP <-> acyl carrier protein + fa3coa,Iso-C15:0 CoA Isopentadecanoyl-CoA  (cytosol)
   Genes: g.25201.CDS.474

8. 12-methyl-tridecanoyl-ACP[acyl-carrier-protein] transferase (ITDCOATA)
   CoA + 12-methyl-tridecanoyl-ACP <-> acyl carrier protein + fa1coa,Iso-C14:0 CoA Isotetradecanoyl-CoA  (cytosol)
   Genes: g.25201.CDS.474

9. 3-methylbutanoyl-CoA[acyl-carrier-protein] transferase (IVCOATA)
   acyl carrier protein + Isovaleryl-CoA <-> CoA + 3-methylbutanoyl-ACP,isovaleryl-ACP  (cytosol)
   Genes: g.25201.CDS.474

10. hexadecanoyl-ACP[acyl-carrier-protein] transferase (PMTCOATA)
   CoA + Palmitoyl-ACP (n-C16:0ACP) <-> acyl carrier protein + Palmitoyl-CoA (n-C16:0CoA)  (cytosol)
   Genes: g.25201.CDS.474

11. stearyl-ACP[acyl-carrier-protein] transferase (STCOATA)
   CoA + Octadecanoyl-ACP (n-C18:0ACP) <-> acyl carrier protein + Stearoyl-CoA (n-C18:0CoA)  (cytosol)
   Genes: g.25201.CDS.474

12. tetradecanoyl-ACP[acyl-carrier-protein] transferase (TDCOATA)
   CoA + Myristoyl-ACP (n-C14:0ACP) <-> acyl carrier protein + Tetradecanoyl-CoA (n-C14:0CoA)  (cytosol)
   Genes: g.25201.CDS.474

13. myristoyl-1-acylglycerol-3-phosphate O-acyltransferase (ACOAAGPAT140)
   1-tetradecanoyl-sn-glycerol 3-phosphate + Tetradecanoyl-CoA (n-C14:0CoA) -> CoA + 1,2-ditetradecanoyl-sn-glycerol 3-phosphate  (cytosol)
   Genes: g.25201.CDS.919

14. CDP-diacylglycerol synthetase (n-C14:0) (DASYN140), EC 2.7.7.41
   H+ + 1,2-ditetradecanoyl-sn-glycerol 3-phosphate + CTP -> Diphosphate + CDP-1,2-ditetradecanoylglycerol  (cytosol)
   Genes: g.25201.CDS.626

15. Phosphatidylglycerol synthase (n-C14:0) (PGSA140)
   CDP-1,2-ditetradecanoylglycerol + Glycerol 3-phosphate -> H+ + CMP + Phosphatidylglycerophosphate (ditetradecanoyl, n-C14:0)  (cytosol)
   Genes: g.25201.CDS.2511

16. stearoyl-1-acylglycerol-3-phosphate O-acyltransferase (ACOAAGPAT180)
   Stearoyl-CoA (n-C18:0CoA) + 1-octadecanoyl-sn-glycerol 3-phosphate -> CoA + 1,2-dioctadecanoyl-sn-glycerol 3-phosphate  (cytosol)
   Genes: g.25201.CDS.919

17. CDP-diacylglycerol synthetase (n-C18:0) (DASYN180), EC 2.7.7.41
   H+ + 1,2-dioctadecanoyl-sn-glycerol 3-phosphate + CTP -> Diphosphate + CDP-1,2-dioctadecanoylglycerol  (cytosol)
   Genes: g.25201.CDS.626

18. Phosphatidylglycerol synthase (n-C18:0) (PGSA180), EC 2.7.8.5
   CDP-1,2-dioctadecanoylglycerol + Glycerol 3-phosphate -> H+ + CMP + Phosphatidylglycerophosphate (dioctadecanoyl, n-C18:0)  (cytosol)
   Genes: g.25201.CDS.2511

19. phosphatidylglycerol phosphate phosphatase (n-C18:0) (PGPP180), EC 3.1.3.27
   H2O + Phosphatidylglycerophosphate (dioctadecanoyl, n-C18:0) -> phosphate + Phosphatidylglycerol (dioctadecanoyl, n-C18:0)  (cytosol)
   Genes: unknown gene

20. stearoyl-cardiolipin synthase (CLPNS180)
   2 Phosphatidylglycerol (dioctadecanoyl, n-C18:0) <-> Glycerol + cardiolipin (tetraoctadecanoyl, n-C18:0)  (cytosol)
   Genes: g.25201.CDS.1120

21. myristoyl-cardiolipin synthase (CLPNS140)
   2 Phosphatidylglycerol (ditetradecanoyl, n-C14:0) <-> Glycerol + cardiolipin (tetratetradecanoyl, n-C14:0)  (cytosol)
   Genes: g.25201.CDS.1120

22. palmitoyl-cardiolipin synthase (CLPNS160)
   2 Phosphatidylglycerol (dihexadecanoyl, n-C16:0) <-> Glycerol + cardiolipin (tetrahexadecanoyl, n-C16:0)  (cytosol)
   Genes: g.25201.CDS.1120

23. anteisopentadecanoyl-cardiolipin synthase (CLPNSAI15)
   2 Phosphatidylglycerol (12-methyl-tetradecanoyl, anteiso-C15) <-> Glycerol + cardiolipin (12-methyl-tetradecanoyl, anteiso-C15)  (cytosol)
   Genes: g.25201.CDS.1120

24. anteisoheptadecanoyl-cardiolipin synthase (CLPNSAI17)
   2 Phosphatidylglycerol (14-methyl-hexadecanoyl, anteiso-C17) <-> Glycerol + cardiolipin (14-methyl-hexadecanoyl, anteiso-C17)  (cytosol)
   Genes: g.25201.CDS.1120

25. isotetradecanoyl-cardiolipin synthase (CLPNSI14)
   2 Phosphatidylglycerol (12-methyltridecanoyl, iso-C14) <-> Glycerol + cardiolipin (12-methyl-tridecanoyl, iso-C14)  (cytosol)
   Genes: g.25201.CDS.1120

26. isopentadecanoyl-cardiolipin synthase (CLPNSI15)
   2 Phosphatidylglycerol (13-methyltetradecanoyl, iso-C15) <-> Glycerol + cardiolipin (13-methyl-tetradecanoyl, iso-C15)  (cytosol)
   Genes: g.25201.CDS.1120

27. isohexadecanoyl-cardiolipin synthase (CLPNSI16)
   2 Phosphatidylglycerol (14-methylpentadecanoyl, iso-C16) <-> Glycerol + cardiolipin (14-methyl-pentadecanoyl, iso-C16)  (cytosol)
   Genes: g.25201.CDS.1120

28. isoheptadecanoyl-cardiolipin synthase (CLPNSI17)
   2 Phosphatidylglycerol (15-methyl-hexadecanoyl, iso-C17) <-> Glycerol + cardiolipin (15-methyl-hexadecanoyl, iso-C17)  (cytosol)
   Genes: g.25201.CDS.1120

29. glycerol kinase (GLYK), EC 2.7.1.30
   ATP + Glycerol -> H+ + ADP + Glycerol 3-phosphate  (cytosol)
   Genes: g.25201.CDS.1118

30. glycerol-3-phosphate acyltransferase (C12:0) (G3PAT120), EC 2.3.1.15
   Dodecanoyl-ACP (n-C12:0ACP) + Glycerol 3-phosphate -> acyl carrier protein + 1-acyl-sn-glycerol 3-phosphate(2-)  (cytosol)
   Genes: g.25201.CDS.1922 and g.25201.CDS.359

31. 1-tetradecanoyl-sn-glycerol 3-phosphate O-acyltransferase (n-C12:0) (AGPAT120), EC 2.3.1.51
   Dodecanoyl-ACP (n-C12:0ACP) + 1-acyl-sn-glycerol 3-phosphate(2-) -> acyl carrier protein + 1,2-didodecanoyl-sn-glycerol 3-phosphate  (cytosol)
   Genes: g.25201.CDS.919

32. CDP-diacylglycerol synthetase (n-C12:0) (DASYN120), EC 2.7.7.41
   H+ + 1,2-didodecanoyl-sn-glycerol 3-phosphate + CTP -> Diphosphate + CDP-1,2-didodecanoylglycerol  (cytosol)
   Genes: g.25201.CDS.626

33. Phosphatidylglycerol synthase (n-C12:0) (PGSA120), EC 2.7.8.5
   CDP-1,2-didodecanoylglycerol + Glycerol 3-phosphate -> H+ + CMP + Phosphatidylglycerophosphate (didodecanoyl, n-C12:0)  (cytosol)
   Genes: g.25201.CDS.2511

34. Lysophospholipase L1 (2-acylglycerophosphotidate, n-C12:0) (LPLIPAL1A120)
   H2O + 1-acyl-sn-glycerol 3-phosphate(2-) -> H+ + laurate + Glycerol 3-phosphate  (cytosol)
   Genes: g.25201.CDS.2785

35. glycerol-3-phosphate acyltransferase (C14:0) (G3PAT140), EC 2.3.1.15
   Myristoyl-ACP (n-C14:0ACP) + Glycerol 3-phosphate -> acyl carrier protein + 1-tetradecanoyl-sn-glycerol 3-phosphate  (cytosol)
   Genes: g.25201.CDS.1922 and g.25201.CDS.359

36. 1-tetradecanoyl-sn-glycerol 3-phosphate O-acyltransferase (n-C14:0) (AGPAT140), EC 2.3.1.51
   Myristoyl-ACP (n-C14:0ACP) + 1-tetradecanoyl-sn-glycerol 3-phosphate -> acyl carrier protein + 1,2-ditetradecanoyl-sn-glycerol 3-phosphate  (cytosol)
   Genes: g.25201.CDS.919

37. Lysophospholipase L1 (2-acylglycerophosphotidate, n-C14:0) (LPLIPAL1A140)
   H2O + 1-tetradecanoyl-sn-glycerol 3-phosphate -> H+ + tetradecanoate (n-C14:0) + Glycerol 3-phosphate  (cytosol)
   Genes: g.25201.CDS.2785

38. glycerol-3-phosphate acyltransferase (C14:1) (G3PAT141), EC 2.3.1.15
   cis-tetradec-7-enoyl-[acyl-carrier protein] (n-C14:1) + Glycerol 3-phosphate -> acyl carrier protein + 1-tetradec-7-enoyl-sn-glycerol 3-phosphate  (cytosol)
   Genes: g.25201.CDS.1922 and g.25201.CDS.359

39. 1-tetradec-7-enoyl-sn-glycerol 3-phosphate O-acyltransferase (n-C14:1) (AGPAT141), EC 2.3.1.51
   cis-tetradec-7-enoyl-[acyl-carrier protein] (n-C14:1) + 1-tetradec-7-enoyl-sn-glycerol 3-phosphate -> acyl carrier protein + 1,2-ditetradec-7-enoyl-sn-glycerol 3-phosphate  (cytosol)
   Genes: g.25201.CDS.919

40. CDP-diacylglycerol synthetase (n-C14:1) (DASYN141), EC 2.7.7.41
   H+ + 1,2-ditetradec-7-enoyl-sn-glycerol 3-phosphate + CTP -> Diphosphate + CDP-1,2-ditetradec-7-enoylglycerol  (cytosol)
   Genes: g.25201.CDS.626

41. Phosphatidylglycerol synthase (n-C14:1) (PGSA141)
   CDP-1,2-ditetradec-7-enoylglycerol + Glycerol 3-phosphate -> H+ + CMP + Phosphatidylglycerophosphate (ditetradec-7-enoyl, n-C14:1)  (cytosol)
   Genes: g.25201.CDS.2511

42. Lysophospholipase L1 (2-acylglycerophosphotidate, n-C14:1) (LPLIPAL1A141)
   H2O + 1-tetradec-7-enoyl-sn-glycerol 3-phosphate -> H+ + Glycerol 3-phosphate + tetradecenoate (n-C14:1)  (cytosol)
   Genes: g.25201.CDS.2785

43. glycerol-3-phosphate acyltransferase (C16:0) (G3PAT160), EC 2.3.1.15
   Palmitoyl-ACP (n-C16:0ACP) + Glycerol 3-phosphate -> acyl carrier protein + 1-hexadecanoyl-sn-glycerol 3-phosphate  (cytosol)
   Genes: g.25201.CDS.359 and g.25201.CDS.1922

44. palmitoyl-1-acylglycerol-3-phosphate O-acyltransferase (ACOAAGPAT160)
   Palmitoyl-CoA (n-C16:0CoA) + 1-hexadecanoyl-sn-glycerol 3-phosphate -> CoA + 1,2-dihexadecanoyl-sn-glycerol 3-phosphate  (cytosol)
   Genes: g.25201.CDS.919

45. CDP-diacylglycerol synthetase (n-C16:0) (DASYN160), EC 2.7.7.41
   H+ + 1,2-dihexadecanoyl-sn-glycerol 3-phosphate + CTP -> Diphosphate + CDP-1,2-dihexadecanoylglycerol  (cytosol)
   Genes: g.25201.CDS.626

46. Phosphatidylglycerol synthase (n-C16:0) (PGSA160), EC 2.7.8.5
   CDP-1,2-dihexadecanoylglycerol + Glycerol 3-phosphate -> H+ + CMP + Phosphatidylglycerophosphate (dihexadecanoyl, n-C16:0)  (cytosol)
   Genes: g.25201.CDS.2511

47. 1-hexadecanoyl-sn-glycerol 3-phosphate O-acyltransferase (n-C16:0) (AGPAT160), EC 2.3.1.51
   Palmitoyl-ACP (n-C16:0ACP) + 1-hexadecanoyl-sn-glycerol 3-phosphate -> acyl carrier protein + 1,2-dihexadecanoyl-sn-glycerol 3-phosphate  (cytosol)
   Genes: g.25201.CDS.919

48. Lysophospholipase L1 (2-acylglycerophosphotidate, n-C16:0) (LPLIPAL1A160)
   H2O + 1-hexadecanoyl-sn-glycerol 3-phosphate -> H+ + Hexadecanoate (n-C16:0) + Glycerol 3-phosphate  (cytosol)
   Genes: g.25201.CDS.2785

49. glycerol-3-phosphate acyltransferase (C16:1) (G3PAT161), EC 2.3.1.15
   cis-hexadec-9-enoyl-[acyl-carrier protein] (n-C16:1) + Glycerol 3-phosphate -> acyl carrier protein + 1-hexadec-9-enoyl-sn-glycerol 3-phosphate  (cytosol)
   Genes: g.25201.CDS.359 and g.25201.CDS.1922

50. 1-hexadec-7-enoyl-sn-glycerol 3-phosphate O-acyltransferase (n-C16:1) (AGPAT161), EC 2.3.1.51
   cis-hexadec-9-enoyl-[acyl-carrier protein] (n-C16:1) + 1-hexadec-9-enoyl-sn-glycerol 3-phosphate -> acyl carrier protein + 1,2-dihexadec-9-enoyl-sn-glycerol 3-phosphate  (cytosol)
   Genes: g.25201.CDS.919

51. CDP-diacylglycerol synthetase (n-C16:1) (DASYN161), EC 2.7.7.41
   H+ + 1,2-dihexadec-9-enoyl-sn-glycerol 3-phosphate + CTP -> Diphosphate + CDP-1,2-dihexadec-9-enoylglycerol  (cytosol)
   Genes: g.25201.CDS.626

52. Phosphatidylglycerol synthase (n-C16:1) (PGSA161), EC 2.7.8.5
   CDP-1,2-dihexadec-9-enoylglycerol + Glycerol 3-phosphate -> H+ + CMP + Phosphatidylglycerophosphate (dihexadec-9-enoyl, n-C16:1)  (cytosol)
   Genes: g.25201.CDS.2511

53. Lysophospholipase L1 (2-acylglycerophosphotidate, n-C16:1) (LPLIPAL1A161)
   H2O + 1-hexadec-9-enoyl-sn-glycerol 3-phosphate -> H+ + Hexadecenoate (n-C16:1) + Glycerol 3-phosphate  (cytosol)
   Genes: g.25201.CDS.2785

54. glycerol-3-phosphate acyltransferase (C18:0) (G3PAT180), EC 2.3.1.15
   Octadecanoyl-ACP (n-C18:0ACP) + Glycerol 3-phosphate -> acyl carrier protein + 1-octadecanoyl-sn-glycerol 3-phosphate  (cytosol)
   Genes: g.25201.CDS.1922 and g.25201.CDS.359

55. 1-octadecanoyl-sn-glycerol 3-phosphate O-acyltransferase (n-C18:0) (AGPAT180), EC 2.3.1.51
   1-octadecanoyl-sn-glycerol 3-phosphate + Octadecanoyl-ACP (n-C18:0ACP) -> acyl carrier protein + 1,2-dioctadecanoyl-sn-glycerol 3-phosphate  (cytosol)
   Genes: g.25201.CDS.919

56. Lysophospholipase L1 (2-acylglycerophosphotidate, n-C18:0) (LPLIPAL1A180)
   H2O + 1-octadecanoyl-sn-glycerol 3-phosphate -> H+ + octadecanoate (n-C18:0) + Glycerol 3-phosphate  (cytosol)
   Genes: g.25201.CDS.2785

57. glycerol-3-phosphate acyltransferase (C18:1) (G3PAT181), EC 2.3.1.15
   cis-octadec-11-enoyl-[acyl-carrier protein] (n-C18:1) + Glycerol 3-phosphate -> acyl carrier protein + 1-octadec-11-enoyl-sn-glycerol 3-phosphate  (cytosol)
   Genes: g.25201.CDS.1922 and g.25201.CDS.359

58. 1-octadec-7-enoyl-sn-glycerol 3-phosphate O-acyltransferase (n-C18:1) (AGPAT181), EC 2.3.1.51
   1-octadec-11-enoyl-sn-glycerol 3-phosphate + cis-octadec-11-enoyl-[acyl-carrier protein] (n-C18:1) -> acyl carrier protein + 1,2-dioctadec-11-enoyl-sn-glycerol 3-phosphate  (cytosol)
   Genes: g.25201.CDS.919

59. CDP-diacylglycerol synthetase (n-C18:1) (DASYN181), EC 2.7.7.41
   H+ + 1,2-dioctadec-11-enoyl-sn-glycerol 3-phosphate + CTP -> Diphosphate + CDP-1,2-dioctadec-11-enoylglycerol  (cytosol)
   Genes: g.25201.CDS.626

60. Phosphatidylglycerol synthase (n-C18:1) (PGSA181), EC 2.7.8.5
   CDP-1,2-dioctadec-11-enoylglycerol + Glycerol 3-phosphate -> H+ + CMP + Phosphatidylglycerophosphate (dioctadec-11-enoyl, n-C18:1)  (cytosol)
   Genes: g.25201.CDS.2511

61. Lysophospholipase L1 (2-acylglycerophosphotidate, n-C18:1) (LPLIPAL1A181)
   H2O + 1-octadec-11-enoyl-sn-glycerol 3-phosphate -> H+ + octadecenoate (n-C18:1) + Glycerol 3-phosphate  (cytosol)
   Genes: g.25201.CDS.2785

62. anteisopentadecanoyl-glycerol-3-phosphate O-acyltransferase (G3PATAI15)
   H+ + fa4coa,Anteiso-C15:0 CoA Anteisopentadecanoyl-CoA + Glycerol 3-phosphate -> CoA + 1-anteisopentadecanoyl-sn-glycerol 3-phosphate (12-methyl-tetradecanoyl, anteiso-C15)  (cytosol)
   Genes: g.25201.CDS.1922 and g.25201.CDS.359

63. anteisopentadecanoyl-1-acylglycerol-3-phosphate O-acyltransferase (ACOAAGPATAI15)
   1-anteisopentadecanoyl-sn-glycerol 3-phosphate (12-methyl-tetradecanoyl, anteiso-C15) + fa4coa,Anteiso-C15:0 CoA Anteisopentadecanoyl-CoA -> H+ + CoA + 1,2-dianteisopentadecanoyl-sn-glycerol 3-phosphate (12-methyl-tetradecanoyl, anteiso-C15)  (cytosol)
   Genes: g.25201.CDS.919

64. anteisopentadecanoyl-phosphatidate cytidylyltransferase (DASYNAI15)
   H+ + 1,2-dianteisopentadecanoyl-sn-glycerol 3-phosphate (12-methyl-tetradecanoyl, anteiso-C15) + CTP -> Diphosphate + CDP-1,2-dianteisopentadecanoylglycerol (12-methyl-tetradecanoyl, anteiso-C15)  (cytosol)
   Genes: g.25201.CDS.626

65. anteisopentadecanoyl-CDPdiacylglycerolsn-glycerol-3-phosphate 3-phosphatidyltransferase (PGSAAI15)
   CDP-1,2-dianteisopentadecanoylglycerol (12-methyl-tetradecanoyl, anteiso-C15) + Glycerol 3-phosphate -> H+ + CMP + Phosphatidylglycerophosphate (12-methyl-tetradecanoyl, anteiso-C15)  (cytosol)
   Genes: g.25201.CDS.2511

66. anteisoheptadecanoyl-glycerol-3-phosphate O-acyltransferase (G3PATAI17)
   fa12coa,Anteiso-C17:0 CoA Anteisoheptadecanoyl-CoA + Glycerol 3-phosphate -> CoA + 1-anteisoheptadecanoyl-sn-glycerol 3-phosphate (14-methyl-hexadecanoyl, anteiso-C17)  (cytosol)
   Genes: g.25201.CDS.1922 and g.25201.CDS.359

67. anteisoheptadecanoyl-1-acylglycerol-3-phosphate O-acyltransferase (ACOAAGPATAI17)
   1-anteisoheptadecanoyl-sn-glycerol 3-phosphate (14-methyl-hexadecanoyl, anteiso-C17) + fa12coa,Anteiso-C17:0 CoA Anteisoheptadecanoyl-CoA -> CoA + 1,2-dianteisoheptadecanoyl-sn-glycerol 3-phosphate (14-methyl-hexadecanoyl, anteiso-C17)  (cytosol)
   Genes: g.25201.CDS.919

68. anteisoheptadecanoyl-phosphatidate cytidylyltransferase (DASYNAI17)
   H+ + 1,2-dianteisoheptadecanoyl-sn-glycerol 3-phosphate (14-methyl-hexadecanoyl, anteiso-C17) + CTP -> Diphosphate + CDP-1,2-dianteisoheptadecanoylglycerol (14-methyl-hexadecanoyl, anteiso-C17)  (cytosol)
   Genes: g.25201.CDS.626

69. anteisoheptadecanoyl-CDPdiacylglycerolsn-glycerol-3-phosphate 3-phosphatidyltransferase (PGSAAI17)
   CDP-1,2-dianteisoheptadecanoylglycerol (14-methyl-hexadecanoyl, anteiso-C17) + Glycerol 3-phosphate -> H+ + CMP + Phosphatidylglycerophosphate (14-methyl-hexadecanoyl, anteiso-C17)  (cytosol)
   Genes: g.25201.CDS.2511

70. anteisoheptadecanoyl-Phosphatidylglycerophosphate phosphohydrolase (PGPPAI17)
   H2O + Phosphatidylglycerophosphate (14-methyl-hexadecanoyl, anteiso-C17) -> phosphate + Phosphatidylglycerol (14-methyl-hexadecanoyl, anteiso-C17)  (cytosol)
   Genes: unknown gene

71. anteisoheptadecanoyl-CDPdiacylglycerol-serine O-phosphatidyltransferase (PSSAAI17)
   L-serine + CDP-1,2-dianteisoheptadecanoylglycerol (14-methyl-hexadecanoyl, anteiso-C17) -> H+ + CMP + Phosphatidylserine (14-methyl-hexadecanoyl, anteiso-C17)  (cytosol)
   Genes: unknown gene

72. anteisoheptadecanoyl-phosphatidylserine decarboxylase (PSDAI17)
   H+ + Phosphatidylserine (14-methyl-hexadecanoyl, anteiso-C17) -> CO2 + Phosphatidylethanolamine (14-methyl-hexadecanoyl, anteiso-C17)  (cytosol)
   Genes: unknown gene

73. anteisoheptadecanoyl-phosphatidic acid phosphatase (PAAI17P)
   H2O + 1,2-dianteisoheptadecanoyl-sn-glycerol 3-phosphate (14-methyl-hexadecanoyl, anteiso-C17) -> phosphate + 1,2-Dianteisoheptadecanoyl-sn-glycerol  (cytosol)

74. anteisoheptadecanoyl-UDP-glucosyltransferase (monoglucosyl) (AIHDUDPMG)
   UDPglucose + 1,2-Dianteisoheptadecanoyl-sn-glycerol <-> H+ + UDP + Monoglucosyl-1,2 dianteisoheptadecanoylglycerol  (cytosol)
   Genes: unknown gene

75. anteisoheptadecanoyl-UDP-glucosyltransferase (diglucosyl) (AIHDUPDG)
   UDPglucose + Monoglucosyl-1,2 dianteisoheptadecanoylglycerol <-> H+ + UDP + Diglucosyl-1,2 dianteisoheptadecanoylglycerol  (cytosol)
   Genes: unknown gene

76. anteisoheptadecanoyl-Diacylglycerol kinase (IAHDGK)
   ATP + 1,2-Dianteisoheptadecanoyl-sn-glycerol -> H+ + ADP + 1,2-dianteisoheptadecanoyl-sn-glycerol 3-phosphate (14-methyl-hexadecanoyl, anteiso-C17)  (cytosol)
   Genes: g.25201.CDS.664

77. isotetradecanoyl-glycerol-3-phosphate O-acyltransferase (G3PATI14)
   H+ + fa1coa,Iso-C14:0 CoA Isotetradecanoyl-CoA + Glycerol 3-phosphate -> CoA + 1-isotetradecanoyl-sn-glycerol 3-phosphate (12-methyl-tridecanoyl, iso-C14)  (cytosol)
   Genes: g.25201.CDS.359 and g.25201.CDS.1922

78. isotetradecanoyl-1-acylglycerol-3-phosphate O-acyltransferase (ACOAAGPATI14)
   fa1coa,Iso-C14:0 CoA Isotetradecanoyl-CoA + 1-isotetradecanoyl-sn-glycerol 3-phosphate (12-methyl-tridecanoyl, iso-C14) -> H+ + CoA + 1,2-diisotetradecanoyl-sn-glycerol 3-phosphate (12-methyl-tridecanoyl, iso-C14)  (cytosol)
   Genes: g.25201.CDS.919

79. isotetradecanoyl-phosphatidate cytidylyltransferase (DASYNI14)
   H+ + 1,2-diisotetradecanoyl-sn-glycerol 3-phosphate (12-methyl-tridecanoyl, iso-C14) + CTP -> Diphosphate + CDP-1,2-diisotetradecanoylglycerol (12-methyl-tridecanoyl, iso-C14)  (cytosol)
   Genes: g.25201.CDS.626

80. isotetradecanoyl-CDPdiacylglycerolsn-glycerol-3-phosphate 3-phosphatidyltransferase (PGSAI14)
   CDP-1,2-diisotetradecanoylglycerol (12-methyl-tridecanoyl, iso-C14) + Glycerol 3-phosphate -> H+ + CMP + Phosphatidylglycerophosphate (12-methyltridecanoyl, iso-C14)  (cytosol)
   Genes: g.25201.CDS.2511

81. isopentadecanoyl-glycerol-3-phosphate O-acyltransferase (G3PATI15)
   H+ + fa3coa,Iso-C15:0 CoA Isopentadecanoyl-CoA + Glycerol 3-phosphate -> CoA + 1-isopentadecanoyl-sn-glycerol 3-phosphate (13-methyl-tetradecanoyl, iso-C15)  (cytosol)
   Genes: g.25201.CDS.1922 and g.25201.CDS.359

82. isopentadecanoyl-1-acylglycerol-3-phosphate O-acyltransferase (ACOAAGPATI15)
   fa3coa,Iso-C15:0 CoA Isopentadecanoyl-CoA + 1-isopentadecanoyl-sn-glycerol 3-phosphate (13-methyl-tetradecanoyl, iso-C15) -> H+ + CoA + 1,2-diisopentadecanoyl-sn-glycerol 3-phosphate (13-methyl-tetradecanoyl, iso-C15)  (cytosol)
   Genes: g.25201.CDS.919

83. isopentadecanoyl-phosphatidate cytidylyltransferase (DASYNI15)
   H+ + 1,2-diisopentadecanoyl-sn-glycerol 3-phosphate (13-methyl-tetradecanoyl, iso-C15) + CTP -> Diphosphate + CDP-1,2-diisopentadecanoylglycerol (13-methyl-tetradecanoyl, iso-C15)  (cytosol)
   Genes: g.25201.CDS.626

84. isopentadecanoyl-CDPdiacylglycerolsn-glycerol-3-phosphate 3-phosphatidyltransferase (PGSAI15)
   CDP-1,2-diisopentadecanoylglycerol (13-methyl-tetradecanoyl, iso-C15) + Glycerol 3-phosphate -> H+ + CMP + Phosphatidylglycerophosphate (13-methyltetradecanoyl, iso-C15)  (cytosol)
   Genes: g.25201.CDS.2511

85. isohexadecanoyl-glycerol-3-phosphate O-acyltransferase (G3PATI16)
   H+ + fa6coa,Iso-C16:0 CoA Isohexadecanoyl-CoA + Glycerol 3-phosphate -> CoA + 1-isohexadecanoyl-sn-glycerol 3-phosphate (14-methyl-pentadecanoyl, iso-C16)  (cytosol)
   Genes: g.25201.CDS.359 and g.25201.CDS.1922

86. isohexadecanoyl-1-acylglycerol-3-phosphate O-acyltransferase (ACOAAGPATI16)
   fa6coa,Iso-C16:0 CoA Isohexadecanoyl-CoA + 1-isohexadecanoyl-sn-glycerol 3-phosphate (14-methyl-pentadecanoyl, iso-C16) -> H+ + CoA + 1,2-diisohexadecanoyl-sn-glycerol 3-phosphate (14-methyl-pentadecanoyl, iso-C16)  (cytosol)
   Genes: g.25201.CDS.919

87. isohexadecanoyl-phosphatidate cytidylyltransferase (DASYNI16)
   H+ + 1,2-diisohexadecanoyl-sn-glycerol 3-phosphate (14-methyl-pentadecanoyl, iso-C16) + CTP -> Diphosphate + CDP-1,2-diisohexadecanoylglycerol (14-methyl-pentadecanoyl, iso-C16)  (cytosol)
   Genes: g.25201.CDS.626

88. isohexadecanoyl-CDPdiacylglycerolsn-glycerol-3-phosphate 3-phosphatidyltransferase (PGSAI16)
   CDP-1,2-diisohexadecanoylglycerol (14-methyl-pentadecanoyl, iso-C16) + Glycerol 3-phosphate -> H+ + CMP + Phosphatidylglycerophosphate (14-methylpentadecanoyl, iso-C16)  (cytosol)
   Genes: g.25201.CDS.2511

89. isoheptadecanoyl-glycerol-3-phosphate O-acyltransferase (G3PATI17)
   fa11coa, Iso-C17:0 CoA Isoheptadecanoyl-CoA + Glycerol 3-phosphate -> CoA + 1-isoheptadecanoyl-sn-glycerol 3-phosphate (15-methyl-hexadecanoyl, iso-C17)  (cytosol)
   Genes: g.25201.CDS.1922 and g.25201.CDS.359

90. isoheptadecanoyl-1-acylglycerol-3-phosphate O-acyltransferase (ACOAAGPATI17)
   fa11coa, Iso-C17:0 CoA Isoheptadecanoyl-CoA + 1-isoheptadecanoyl-sn-glycerol 3-phosphate (15-methyl-hexadecanoyl, iso-C17) -> CoA + 1,2-diisoheptadecanoyl-sn-glycerol 3-phosphate (15-methyl-hexadecanoyl, iso-C17)  (cytosol)
   Genes: g.25201.CDS.919

91. isoheptadecanoyl-phosphatidate cytidylyltransferase (DASYNI17)
   H+ + 1,2-diisoheptadecanoyl-sn-glycerol 3-phosphate (15-methyl-hexadecanoyl, iso-C17) + CTP -> Diphosphate + CDP-1,2-diisoheptadecanoylglycerol (15-methyl-hexadecanoyl, iso-C17)  (cytosol)
   Genes: g.25201.CDS.626

92. isoheptadecanoyl-CDPdiacylglycerolsn-glycerol-3-phosphate 3-phosphatidyltransferase (PGSAI17)
   CDP-1,2-diisoheptadecanoylglycerol (15-methyl-hexadecanoyl, iso-C17) + Glycerol 3-phosphate -> H+ + CMP + Phosphatidylglycerophosphate (15-methyl-hexadecanoyl, iso-C17)  (cytosol)
   Genes: g.25201.CDS.2511

93. isoheptadecanoyl-Phosphatidylglycerophosphate phosphohydrolase (PGPPI17)
   H2O + Phosphatidylglycerophosphate (15-methyl-hexadecanoyl, iso-C17) -> phosphate + Phosphatidylglycerol (15-methyl-hexadecanoyl, iso-C17)  (cytosol)
   Genes: unknown gene

94. isoheptadecanoyl-CDPdiacylglycerol-serine O-phosphatidyltransferase (PSSAI17)
   L-serine + CDP-1,2-diisoheptadecanoylglycerol (15-methyl-hexadecanoyl, iso-C17) -> H+ + CMP + Phosphatidylserine (15-methyl-hexadecanoyl, iso-C17)  (cytosol)
   Genes: unknown gene

95. isoheptadecanoyl-phosphatidylserine decarboxylase (PSDI17)
   H+ + Phosphatidylserine (15-methyl-hexadecanoyl, iso-C17) -> CO2 + Phosphatidylethanolamine (15-methyl-hexadecanoyl, iso-C17)  (cytosol)
   Genes: unknown gene

96. isoheptadecanoyl-phosphatidic acid phosphatase (PAI17P)
   H2O + 1,2-diisoheptadecanoyl-sn-glycerol 3-phosphate (15-methyl-hexadecanoyl, iso-C17) -> phosphate + 1,2-Diisoheptadecanoyl-sn-glycerol  (cytosol)

97. isoheptadecanoyl-Diacylglycerol kinase (IHDGK)
   ATP + 1,2-Diisoheptadecanoyl-sn-glycerol -> H+ + ADP + 1,2-diisoheptadecanoyl-sn-glycerol 3-phosphate (15-methyl-hexadecanoyl, iso-C17)  (cytosol)
   Genes: g.25201.CDS.664

98. glycerol-3-phosphate cytidylyltransferase (G3PCT), EC 2.7.7.39
   H+ + CTP + Glycerol 3-phosphate -> Diphosphate + CDPglycerol  (cytosol)
   Genes: g.25201.CDS.1018

99. glycerol-3-phosphate dehydrogenase (NAD) (G3PD1), EC 1.1.1.8, 1.1.1.94
   NAD+ + Glycerol 3-phosphate <-> H+ + NADH + Dihydroxyacetone phosphate  (cytosol)
   Genes: g.25201.CDS.1107 or g.25201.CDS.1107

100. glycerol-3-phosphate dehydrogenase (NADP) (G3PD2), EC 1.1.1.94
   NADP+ + Glycerol 3-phosphate <-> H+ + NADPH + Dihydroxyacetone phosphate  (cytosol)
   Genes: g.25201.CDS.1107 or g.25201.CDS.1107

101. glycerol 3 phosphate oxidase (G3PO), EC 1.1.3.21
   O2 + Glycerol 3-phosphate -> Dihydroxyacetone phosphate + Hydrogen peroxide  (cytosol)
   Genes: g.25201.CDS.1436

102. Phosphatidylserine syntase (n-C18:0) (PSSA180), EC 2.7.8.8
   L-serine + CDP-1,2-dioctadecanoylglycerol -> H+ + CMP + phosphatidylserine (dioctadecanoyl, n-C18:0)  (cytosol)
   Genes: unknown gene

103. Phosphatidylserine decarboxylase (n-C18:0) (PSD180), EC 4.1.1.65
   H+ + phosphatidylserine (dioctadecanoyl, n-C18:0) -> CO2 + phosphatidylethanolamine (dioctadecanoyl, n-C18:0)  (cytosol)
   Genes: unknown gene

104. apolipoprotein N acyl transferase (APAT)
   H2O + Acetyl-CoA + 2,3,4,5-Tetrahydrodipicolinate <-> CoA + N Acetyl L 2 amino 6 oxopimelate  (cytosol)
   Genes: g.25201.CDS.1270

105. diacylglycerol kinase (n-C12:0) (DAGK120)
   ATP + 1,2-Diacyl-sn-glycerol (didodecanoyl, n-C12:0) -> H+ + ADP + 1,2-didodecanoyl-sn-glycerol 3-phosphate  (cytosol)
   Genes: g.25201.CDS.664

106. diacylglycerol kinase (n-C14:0) (DAGK140)
   ATP + 1,2-Diacyl-sn-glycerol (ditetradecanoyl, n-C14:0) -> H+ + ADP + 1,2-ditetradecanoyl-sn-glycerol 3-phosphate  (cytosol)
   Genes: g.25201.CDS.664

107. diacylglycerol kinase (n-C14:1) (DAGK141)
   ATP + 1,2-Diacyl-sn-glycerol (ditetradec-7-enoyl, n-C14:1) -> H+ + ADP + 1,2-ditetradec-7-enoyl-sn-glycerol 3-phosphate  (cytosol)
   Genes: g.25201.CDS.664

108. diacylglycerol kinase (n-C16:0) (DAGK160), EC 2.7.1.107
   ATP + 1,2-Diacyl-sn-glycerol (dihexadecanoyl, n-C16:0) -> H+ + ADP + 1,2-dihexadecanoyl-sn-glycerol 3-phosphate  (cytosol)
   Genes: g.25201.CDS.664

109. diacylglycerol kinase (n-C16:1) (DAGK161)
   ATP + 1,2-Diacyl-sn-glycerol (dihexadec-9-enoyl, n-C16:1) -> H+ + ADP + 1,2-dihexadec-9-enoyl-sn-glycerol 3-phosphate  (cytosol)
   Genes: g.25201.CDS.664

110. diacylglycerol kinase (n-C18:0) (DAGK180)
   1,2-Diacyl-sn-glycerol (dioctadecanoyl, n-C18:0) + ATP -> H+ + ADP + 1,2-dioctadecanoyl-sn-glycerol 3-phosphate  (cytosol)
   Genes: g.25201.CDS.664

111. diacylglycerol kinase (n-C18:1) (DAGK181)
   ATP + 1,2-Diacyl-sn-glycerol (dioctadec-11-enoyl, n-C18:1) -> H+ + ADP + 1,2-dioctadec-11-enoyl-sn-glycerol 3-phosphate  (cytosol)
   Genes: g.25201.CDS.664

112. dihydroxyacetone kinase (DHAK), EC 2.7.1.29
   ATP + glycerone -> H+ + ADP + Dihydroxyacetone phosphate  (cytosol)
   Genes: g.25201.CDS.1183

113. Glycerophosphodiester phosphodiesterase (Glycerophosphocholine) (GPDDA1), EC 3.1.4.2, 3.1.4.46
   H2O + sn-Glycero-3-phosphocholine -> H+ + Choline + Glycerol 3-phosphate  (cytosol)
   Genes: g.25201.CDS.1756 or g.25201.CDS.1583

114. Choline kinase (CHOLK), EC 2.7.1.32
   ATP + Choline -> H+ + ADP + choline phosphate(1-)  (cytosol)
   Genes: g.25201.CDS.918

115. anteisopentadecanoyl-Diacylglycerol kinase (IAPDGK)
   ATP + 1,2-Dianteisopentadecanoyl-sn-glycerol -> H+ + ADP + 1,2-dianteisopentadecanoyl-sn-glycerol 3-phosphate (12-methyl-tetradecanoyl, anteiso-C15)  (cytosol)
   Genes: g.25201.CDS.664

116. isohexadecanoyl-Diacylglycerol kinase (IHXDGK)
   ATP + 1,2-Diisohexadecanoyl-sn-glycerol -> H+ + ADP + 1,2-diisohexadecanoyl-sn-glycerol 3-phosphate (14-methyl-pentadecanoyl, iso-C16)  (cytosol)
   Genes: g.25201.CDS.664

117. isopentadecanoyl-Diacylglycerol kinase (IPDGK)
   ATP + 1,2-Diisopentadecanoyl-sn-glycerol -> H+ + ADP + 1,2-diisopentadecanoyl-sn-glycerol 3-phosphate (13-methyl-tetradecanoyl, iso-C15)  (cytosol)
   Genes: g.25201.CDS.664

118. isotetradecanoyl-Diacylglycerol kinase (ITDGK)
   ATP + 1,2-Diisotetradecanoyl-sn-glycerol -> H+ + ADP + 1,2-diisotetradecanoyl-sn-glycerol 3-phosphate (12-methyl-tridecanoyl, iso-C14)  (cytosol)
   Genes: g.25201.CDS.664

119. Lysophospholipase L1 (2-acylglycerophosphoethanolamine, n-C12:0) (LPLIPAL1E120)
   H2O + 1-Acyl-sn-glycero-3-phosphoethanolamine (n-C12:0) -> H+ + laurate + sn-Glycero-3-phosphoethanolamine  (cytosol)
   Genes: g.25201.CDS.2785

120. Glycerophosphodiester phosphodiesterase (Glycerophosphoethanolamine) (GPDDA2), EC 3.1.4.2, 3.1.4.46
   H2O + sn-Glycero-3-phosphoethanolamine -> H+ + Ethanolamine + Glycerol 3-phosphate  (cytosol)
   Genes: g.25201.CDS.1583 or g.25201.CDS.1756

121. Lysophospholipase L1 (2-acylglycerophosphoethanolamine, n-C14:0) (LPLIPAL1E140)
   H2O + 1-Acyl-sn-glycero-3-phosphoethanolamine (n-C14:0) -> H+ + tetradecanoate (n-C14:0) + sn-Glycero-3-phosphoethanolamine  (cytosol)
   Genes: g.25201.CDS.2785

122. Lysophospholipase L1 (2-acylglycerophosphoethanolamine, n-C14:1) (LPLIPAL1E141)
   H2O + 1-Acyl-sn-glycero-3-phosphoethanolamine (n-C14:1) -> H+ + sn-Glycero-3-phosphoethanolamine + tetradecenoate (n-C14:1)  (cytosol)
   Genes: g.25201.CDS.2785

123. Lysophospholipase L1 (2-acylglycerophosphoethanolamine, n-C16:0) (LPLIPAL1E160)
   H2O + 1-Acyl-sn-glycero-3-phosphoethanolamine (n-C16:0) -> H+ + Hexadecanoate (n-C16:0) + sn-Glycero-3-phosphoethanolamine  (cytosol)
   Genes: g.25201.CDS.2785

124. Lysophospholipase L1 (2-acylglycerophosphoethanolamine, n-C16:1) (LPLIPAL1E161)
   H2O + 1-Acyl-sn-glycero-3-phosphoethanolamine (n-C16:1) -> H+ + Hexadecenoate (n-C16:1) + sn-Glycero-3-phosphoethanolamine  (cytosol)
   Genes: g.25201.CDS.2785

125. Lysophospholipase L1 (2-acylglycerophosphoethanolamine, n-C18:0) (LPLIPAL1E180)
   H2O + 1-Acyl-sn-glycero-3-phosphoethanolamine (n-C18:0) -> H+ + octadecanoate (n-C18:0) + sn-Glycero-3-phosphoethanolamine  (cytosol)
   Genes: g.25201.CDS.2785

126. Lysophospholipase L1 (2-acylglycerophosphoethanolamine, n-C18:1) (LPLIPAL1E181)
   H2O + 1-Acyl-sn-glycero-3-phosphoethanolamine (n-C18:1) -> H+ + octadecenoate (n-C18:1) + sn-Glycero-3-phosphoethanolamine  (cytosol)
   Genes: g.25201.CDS.2785

127. Lysophospholipase L1 (2-acylglycerophosphoglycerol, n-C12:0) (LPLIPAL1G120)
   H2O + 1-Acyl-sn-glycero-3-phosphoglycerol (n-C12:0) -> H+ + laurate + Glycerophosphoglycerol  (cytosol)
   Genes: g.25201.CDS.2785

128. Glycerophosphodiester phosphodiesterase (Glycerophosphoglycerol) (GPDDA4), EC 3.1.4.46
   H2O + Glycerophosphoglycerol -> H+ + Glycerol + Glycerol 3-phosphate  (cytosol)
   Genes: g.25201.CDS.1756 or g.25201.CDS.1583

129. Lysophospholipase L1 (2-acylglycerophosphoglycerol, n-C14:0) (LPLIPAL1G140)
   H2O + 1-Acyl-sn-glycero-3-phosphoglycerol (n-C14:0) -> H+ + tetradecanoate (n-C14:0) + Glycerophosphoglycerol  (cytosol)
   Genes: g.25201.CDS.2785

130. Lysophospholipase L1 (2-acylglycerophosphoglycerol, n-C14:1) (LPLIPAL1G141)
   H2O + 1-Acyl-sn-glycero-3-phosphoglycerol (n-C14:1) -> H+ + Glycerophosphoglycerol + tetradecenoate (n-C14:1)  (cytosol)
   Genes: g.25201.CDS.2785

131. Lysophospholipase L1 (2-acylglycerophosphoglycerol, n-C16:0) (LPLIPAL1G160)
   H2O + 1-Acyl-sn-glycero-3-phosphoglycerol (n-C16:0) -> H+ + Hexadecanoate (n-C16:0) + Glycerophosphoglycerol  (cytosol)
   Genes: g.25201.CDS.2785

132. Lysophospholipase L1 (2-acylglycerophosphoglycerol, n-C16:1) (LPLIPAL1G161)
   H2O + 1-Acyl-sn-glycero-3-phosphoglycerol (n-C16:1) -> H+ + Hexadecenoate (n-C16:1) + Glycerophosphoglycerol  (cytosol)
   Genes: g.25201.CDS.2785

133. Lysophospholipase L1 (2-acylglycerophosphoglycerol, n-C18:0) (LPLIPAL1G180)
   H2O + 1-Acyl-sn-glycero-3-phosphoglycerol (n-C18:0) -> H+ + octadecanoate (n-C18:0) + Glycerophosphoglycerol  (cytosol)
   Genes: g.25201.CDS.2785

134. Lysophospholipase L1 (2-acylglycerophosphoglycerol, n-C18:1) (LPLIPAL1G181)
   H2O + 1-Acyl-sn-glycero-3-phosphoglycerol (n-C18:1) -> H+ + octadecenoate (n-C18:1) + Glycerophosphoglycerol  (cytosol)
   Genes: g.25201.CDS.2785

135. Lysophospholipase L2 (2-acylglycerophosphotidate, n-C12:0) (LPLIPAL2A120), EC 3.1.1.5
   H2O + 2-dodecanoyl-sn-glycerol 3-phosphate -> 2 H+ + laurate + Glycerol 3-phosphate  (cytosol)
   Genes: g.25201.CDS.2785

136. Lysophospholipase L2 (2-acylglycerophosphotidate, n-C14:0) (LPLIPAL2A140), EC 3.1.1.5
   H2O + 2-tetradecanoyl-sn-glycerol 3-phosphate -> 2 H+ + tetradecanoate (n-C14:0) + Glycerol 3-phosphate  (cytosol)
   Genes: g.25201.CDS.2785

137. Lysophospholipase L2 (2-acylglycerophosphotidate, n-C14:1) (LPLIPAL2A141), EC 3.1.1.5
   H2O + 2-tetradec-7-enoyl-sn-glycerol 3-phosphate -> 2 H+ + Glycerol 3-phosphate + tetradecenoate (n-C14:1)  (cytosol)
   Genes: g.25201.CDS.2785

138. Lysophospholipase L2 (2-acylglycerophosphotidate, n-C16:0) (LPLIPAL2A160), EC 3.1.1.5
   H2O + 2-hexadecanoyl-sn-glycerol 3-phosphate -> 2 H+ + Hexadecanoate (n-C16:0) + Glycerol 3-phosphate  (cytosol)
   Genes: g.25201.CDS.2785

139. Lysophospholipase L2 (2-acylglycerophosphotidate, n-C16:1) (LPLIPAL2A161)
   H2O + 2-hexadec-9-enoyl-sn-glycerol 3-phosphate -> 2 H+ + Hexadecenoate (n-C16:1) + Glycerol 3-phosphate  (cytosol)
   Genes: g.25201.CDS.2785

140. Lysophospholipase L2 (2-acylglycerophosphotidate, n-C18:0) (LPLIPAL2A180), EC 3.1.1.5
   H2O + 2-octadecanoyl-sn-glycerol 3-phosphate -> 2 H+ + octadecanoate (n-C18:0) + Glycerol 3-phosphate  (cytosol)
   Genes: g.25201.CDS.2785

141. Lysophospholipase L2 (2-acylglycerophosphotidate, n-C18:1) (LPLIPAL2A181)
   H2O + 2-octadec-11-enoyl-sn-glycerol 3-phosphate -> 2 H+ + octadecenoate (n-C18:1) + Glycerol 3-phosphate  (cytosol)
   Genes: g.25201.CDS.2785

142. Lysophospholipase L2 (2-acylglycerophosphoethanolamine, n-C12:0) (LPLIPAL2E120)
   H2O + 2-Acyl-sn-glycero-3-phosphoethanolamine (n-C12:0) -> H+ + laurate + sn-Glycero-3-phosphoethanolamine  (cytosol)
   Genes: g.25201.CDS.2785

143. Lysophospholipase L2 (2-acylglycerophosphoethanolamine, n-C14:0) (LPLIPAL2E140)
   H2O + 2-Acyl-sn-glycero-3-phosphoethanolamine (n-C14:0) -> H+ + tetradecanoate (n-C14:0) + sn-Glycero-3-phosphoethanolamine  (cytosol)
   Genes: g.25201.CDS.2785

144. Lysophospholipase L2 (2-acylglycerophosphoethanolamine, n-C14:1) (LPLIPAL2E141)
   H2O + 2-Acyl-sn-glycero-3-phosphoethanolamine (n-C14:1) -> H+ + sn-Glycero-3-phosphoethanolamine + tetradecenoate (n-C14:1)  (cytosol)
   Genes: g.25201.CDS.2785

145. Lysophospholipase L2 (2-acylglycerophosphoethanolamine, n-C16:0) (LPLIPAL2E160), EC 3.1.1.5
   H2O + 2-Acyl-sn-glycero-3-phosphoethanolamine (n-C16:0) -> H+ + Hexadecanoate (n-C16:0) + sn-Glycero-3-phosphoethanolamine  (cytosol)
   Genes: g.25201.CDS.2785

146. Lysophospholipase L2 (2-acylglycerophosphoethanolamine, n-C16:1) (LPLIPAL2E161)
   H2O + 2-Acyl-sn-glycero-3-phosphoethanolamine (n-C16:1) -> H+ + Hexadecenoate (n-C16:1) + sn-Glycero-3-phosphoethanolamine  (cytosol)
   Genes: g.25201.CDS.2785

147. Lysophospholipase L2 (2-acylglycerophosphoethanolamine, n-C18:0) (LPLIPAL2E180), EC 3.1.1.5
   H2O + 2-Acyl-sn-glycero-3-phosphoethanolamine (n-C18:0) -> H+ + octadecanoate (n-C18:0) + sn-Glycero-3-phosphoethanolamine  (cytosol)
   Genes: g.25201.CDS.2785

148. Lysophospholipase L2 (2-acylglycerophosphoethanolamine, n-C18:1) (LPLIPAL2E181)
   H2O + 2-Acyl-sn-glycero-3-phosphoethanolamine (n-C18:1) -> H+ + octadecenoate (n-C18:1) + sn-Glycero-3-phosphoethanolamine  (cytosol)
   Genes: g.25201.CDS.2785

149. Lysophospholipase L2 (2-acylglycerophosphoglycerol, n-C12:0) (LPLIPAL2G120)
   H2O + 2-Acyl-sn-glycero-3-phosphoglycerol (n-C12:0) -> H+ + laurate + Glycerophosphoglycerol  (cytosol)
   Genes: g.25201.CDS.2785

150. Lysophospholipase L2 (2-acylglycerophosphoglycerol, n-C14:0) (LPLIPAL2G140)
   H2O + 2-Acyl-sn-glycero-3-phosphoglycerol (n-C14:0) -> H+ + tetradecanoate (n-C14:0) + Glycerophosphoglycerol  (cytosol)
   Genes: g.25201.CDS.2785

151. Lysophospholipase L2 (2-acylglycerophosphoglycerol, n-C14:1) (LPLIPAL2G141)
   H2O + 2-Acyl-sn-glycero-3-phosphoglycerol (n-C14:1) -> H+ + Glycerophosphoglycerol + tetradecenoate (n-C14:1)  (cytosol)
   Genes: g.25201.CDS.2785

152. Lysophospholipase L2 (2-acylglycerophosphoglycerol, n-C16:0) (LPLIPAL2G160)
   H2O + 2-Acyl-sn-glycero-3-phosphoglycerol (n-C16:0) -> H+ + Hexadecanoate (n-C16:0) + Glycerophosphoglycerol  (cytosol)
   Genes: g.25201.CDS.2785

153. Lysophospholipase L2 (2-acylglycerophosphoglycerol, n-C16:1) (LPLIPAL2G161)
   H2O + 2-Acyl-sn-glycero-3-phosphoglycerol (n-C16:1) -> H+ + Hexadecenoate (n-C16:1) + Glycerophosphoglycerol  (cytosol)
   Genes: g.25201.CDS.2785

154. Lysophospholipase L2 (2-acylglycerophosphoglycerol, n-C18:0) (LPLIPAL2G180)
   H2O + 2-Acyl-sn-glycero-3-phosphoglycerol (n-C18:0) -> H+ + octadecanoate (n-C18:0) + Glycerophosphoglycerol  (cytosol)
   Genes: g.25201.CDS.2785

155. Lysophospholipase L2 (2-acylglycerophosphoglycerol, n-C18:1) (LPLIPAL2G181)
   H2O + 2-Acyl-sn-glycero-3-phosphoglycerol (n-C18:1) -> H+ + octadecenoate (n-C18:1) + Glycerophosphoglycerol  (cytosol)
   Genes: g.25201.CDS.2785

156. phosphoethanolamine cytidyltransferase (PETHCT), EC 2.7.7.14
   H+ + CTP + O-phosphonatoethanaminium(1-) -> Diphosphate + CDP-ethanolamine(1-)  (cytosol)
   Genes: g.25201.CDS.1184

Genes: g.25201.CDS.474, g.25201.CDS.919, g.25201.CDS.1270, g.25201.CDS.918, g.25201.CDS.1120, g.25201.CDS.664, g.25201.CDS.626, g.25201.CDS.1183, g.25201.CDS.1922, g.25201.CDS.359, g.25201.CDS.1018, g.25201.CDS.1107, g.25201.CDS.1436, g.25201.CDS.1118, g.25201.CDS.1756, g.25201.CDS.1583, g.25201.CDS.2785, g.25201.CDS.1184, g.25201.CDS.2511